A KEGG organism pathway
Organism: Mycobacterium avium subsp. paratuberculosis E1 (Prokaryotes > Bacteria > Actinomycetota > Mycobacterium)
Derived from the reference map by orthology, which does not show that the pathway is active here.

Reaction sequence 1
Step 1: Acetyl-CoA + Oxaloacetate <=> Citrate. Citrate + CoA <=> Acetyl-CoA + H2O + Oxaloacetate (R00351, EC 2.3.3.1, 2.3.3.5). Catalysed by citrate synthase: RC58_15025, RC58_15035; 2-methylcitrate synthase: RC58_17775.
Step 2: Citrate <=> cis-Aconitate. Citrate <=> cis-Aconitate + H2O (R01325, EC 4.2.1.3). Catalysed by aconitate hydratase A / 2-methylisocitrate dehydratase: acnA (RC58_13155).
Step 3: cis-Aconitate <=> Isocitrate. Isocitrate <=> cis-Aconitate + H2O (R01900, EC 4.2.1.3). Catalysed by aconitate hydratase A / 2-methylisocitrate dehydratase: acnA.
Step 4: Isocitrate => Glyoxylate. Isocitrate <=> Succinate + Glyoxylate (R00479, EC 4.1.3.1). Catalysed by isocitrate/methylisocitrate lyase: RC58_10925, RC58_20255.
Step 5: Acetyl-CoA + Glyoxylate <=> (S)-Malate. (S)-Malate + CoA <=> Acetyl-CoA + H2O + Glyoxylate (R00472, EC 2.3.3.9). Catalysed by malate synthase: RC58_11390.
Step 6: (S)-Malate <=> Oxaloacetate. (S)-Malate + NAD+ <=> Oxaloacetate + NADH + H+ (R00342, EC 1.1.1.37). Catalysed by malate dehydrogenase: RC58_06335.

Reaction sequence 2
Step 1: Propanoyl-CoA => (S)-Methylmalonyl-CoA. ATP + Propanoyl-CoA + HCO3- <=> ADP + Orthophosphate + (S)-Methylmalonyl-CoA (R01859, EC 6.4.1.3). Catalysed by acetyl-CoA/propionyl-CoA/long-chain acyl-CoA carboxylase, biotin carboxylase, biotin carboxyl carrier protein: RC58_01800; acetyl-CoA/propionyl-CoA carboxylase carboxyl transferase subunit: RC58_09120; propionyl-CoA/long-chain acyl-CoA carboxylase carboxyl transferase subunit: RC58_01825; acyl-CoA carboxylase epsilon subunit: RC58_01820.
Step 2: (S)-Methylmalonyl-CoA => (R)-Methylmalonyl-CoA. (R)-Methylmalonyl-CoA <=> (S)-Methylmalonyl-CoA (R02765, EC 5.1.99.1). Catalysed by methylmalonyl-CoA/ethylmalonyl-CoA epimerase: RC58_06875.
Step 3: (R)-Methylmalonyl-CoA <=> Succinyl-CoA (R00833, EC 5.4.99.2). Catalysed by methylmalonyl-CoA mutase: RC58_13035, RC58_13040; methylmalonyl-CoA mutase, N-terminal domain: RC58_15815; methylmalonyl-CoA mutase, C-terminal domain: RC58_15810.

Further reactions
Acetyl-CoA => Acetoacetyl-CoA. 2 Acetyl-CoA <=> CoA + Acetoacetyl-CoA (R00238, EC 2.3.1.9). Catalysed by acetyl-CoA C-acetyltransferase: RC58_00370, RC58_06880, RC58_07020, RC58_07135, RC58_08825, RC58_10555, RC58_11250, RC58_14705, RC58_15220, RC58_15750, RC58_16490.
(2S)-Ethylmalonyl-CoA <=> (2R)-Ethylmalonyl-CoA (R09979, EC 5.1.99.1). Catalysed by methylmalonyl-CoA/ethylmalonyl-CoA epimerase: RC58_06875.
2-Phosphoglycolate => Glycolate. 2-Phosphoglycolate + H2O <=> Glycolate + Orthophosphate (R01334, EC 3.1.3.18). Catalysed by phosphoglycolate phosphatase: RC58_09205.
Glycolate + Oxygen <=> Glyoxylate + Hydrogen peroxide (R00475, EC 1.1.3.15). Catalysed by glycolate dehydrogenase FAD-linked subunit: RC58_06460.
Hydrogen peroxide => Oxygen. 2 Hydrogen peroxide <=> Oxygen + 2 H2O (R00009, EC 1.11.1.6). Catalysed by catalase: RC58_00420, RC58_00425, katE (RC58_02680), RC58_05315, RC58_10495.
Glycine => L-Serine. 5,10-Methylenetetrahydrofolate + Glycine + H2O <=> Tetrahydrofolate + L-Serine (R00945, EC 2.1.2.1). Catalysed by glycine hydroxymethyltransferase: RC58_05550.
Glycine => Ammonia. Glycine + Tetrahydrofolate + NAD+ <=> 5,10-Methylenetetrahydrofolate + Ammonia + CO2 + NADH + H+ (R01221, EC 1.4.1.27). Catalysed by glycine cleavage system P protein (glycine dehydrogenase): RC58_11410; dihydrolipoyl dehydrogenase: RC58_20230; glycine cleavage system T protein (aminomethyltransferase): RC58_09375; glycine cleavage system H protein: RC58_11435.
Formate <=> CO2. Formate + NAD+ <=> H+ + CO2 + NADH (R00519, EC 1.17.1.9). Catalysed by formate dehydrogenase: RC58_00435; formate dehydrogenase major subunit: RC58_17385, RC58_17390; formate dehydrogenase iron-sulfur subunit: RC58_17380.
Oxalyl-CoA => Formyl-CoA. Oxalyl-CoA <=> Formyl-CoA + CO2 (R01908, EC 4.1.1.8). Catalysed by oxalyl-CoA decarboxylase: RC58_01195.
2-Oxoglutarate + Glyoxylate => 2-Hydroxy-3-oxoadipate. 2-Hydroxy-3-oxoadipate + CO2 <=> 2-Oxoglutarate + Glyoxylate (R00474, EC 2.2.1.5). Catalysed by multifunctional 2-oxoglutarate metabolism enzyme: kgd (RC58_06360).
Glycolate => Glyoxylate. Glycolate + Acceptor <=> Glyoxylate + Reduced acceptor (R00476, EC 1.1.99.14). Catalysed by glycolate dehydrogenase FAD-linked subunit: RC58_06460.
L-Glutamate => L-Glutamine. ATP + L-Glutamate + Ammonia <=> ADP + Orthophosphate + L-Glutamine (R00253, EC 6.3.1.2). Catalysed by glutamine synthetase: RC58_04295, RC58_09295, RC58_09315, RC58_11140.
D-Glycerate => 2-Phospho-D-glycerate. D-Glycerate + ATP <=> 2-Phospho-D-glycerate + ADP (R08572, EC 2.7.1.165). Catalysed by glycerate 2-kinase: RC58_09405.
Acetate => Acetyl-CoA. ATP + Acetate + CoA <=> AMP + Diphosphate + Acetyl-CoA (R00235, EC 6.2.1.1). Catalysed by acetyl-CoA synthetase: RC58_17185.

The pathway described above: Glyoxylate and dicarboxylate metabolism - Mycobacterium avium subsp. paratuberculosis E1
KEGG pathway mavi00630
Class: Metabolism > Carbohydrate metabolism

Modules complete in this genome
Glyoxylate cycle (M00012)
Propanoyl-CoA metabolism, propanoyl-CoA => succinyl-CoA (M00741)
Glycine cleavage system (M00621)
